One subsystem of Path2Models BMID000000141451, a genome-scale metabolic model of Bradyrhizobium japonicum USDA 6: 14 reactions and 45 genes.
The model assigns no subsystems; reactions are grouped by the KEGG pathway of their KEGG reaction, so a group may be only a fragment of its pathway. Arrows are two-way because the pipeline did not curate directions.

1. D-glucose-6-phosphate:NADP+ 1-oxidoreductase, EC 1.1.1.49
   H(+) + 6-O-phosphono-D-glucono-1,5-lactone + NADPH <-> NADP(+) + beta-D-glucose 6-phosphate(2-)  (intracellular)
   Genes: BJ6T_26600

2. 6-phospho-D-gluconate:NADP+ 2-oxidoreductase (decarboxylating), EC 1.1.1.-, 1.1.1.44
   CO(2) + D-ribulose 5-phosphate(2-) + NADPH <-> 6-phosphonatooxy-D-gluconate + NADP(+)  (intracellular)
   Genes: BJ6T_26610

3. Isocitrate:NADP+ oxidoreductase (decarboxylating), EC 1.1.1.42
   CO(2) + 2-oxoglutarate + NADPH <-> NADP(+) + isocitrate(3-)  (intracellular)
   Genes: BJ6T_39880

4. glutathione:NADP+ oxidoreductase, EC 1.6.4.2, 1.8.1.7
   H(+) + glutathione disulfide(2-) + NADPH <-> NADP(+) + 2 glutathione  (intracellular)
   Genes: BJ6T_61250

5. glutathione:hydrogen-peroxide oxidoreductase, EC 1.11.1.9
   hydrogen peroxide + 2 glutathione <-> glutathione disulfide(2-) + 2 H2O  (intracellular)
   Genes: BJ6T_26880 or BJ6T_56540

6. gamma-L-glutamyl-L-cysteine:glycine ligase (ADP-forming), EC 6.3.2.3
   H(+) + glutathione + ADP + phosphate <-> glycine + ATP + L-gamma-glutamyl-L-cysteinate(1-)  (intracellular)
   Genes: BJ6T_06350

7. L-glutamate:L-cysteine gamma-ligase (ADP-forming), EC 6.3.2.2
   H(+) + L-gamma-glutamyl-L-cysteinate(1-) + ADP + phosphate <-> ATP + L-cysteine zwitterion + L-glutamate  (intracellular)
   Genes: BJ6T_87180

8. L-cysteinylglycine dipeptidase, EC 3.4.11.1, 3.4.11.2, 3.4.11.23, 3.4.13.-, 3.4.13.18, 3.4.13.3
   H2O + L-cysteinylglycine <-> glycine + L-cysteine zwitterion  (intracellular)
   Genes: BJ6T_57070 or BJ6T_84170

9. R04951, EC 3.4.11.1, 3.4.11.2, 3.4.11.23, 3.4.13.-
   H2O + R-S-Cysteinylglycine <-> S-alkyl-L-cysteine + glycine  (intracellular)
   Genes: BJ6T_57070 or BJ6T_84170

10. (5-Glutamyl)-peptide:amino-acid 5-glutamyltransferase, EC 2.3.2.2
   H2O + R-S-Glutathione <-> H(+) + R-S-Cysteinylglycine + L-glutamate  (intracellular)
   Genes: BJ6T_05520 or BJ6T_07640 or BJ6T_22590 or BJ6T_33930 or BJ6T_68960 or BJ6T_71150 or BJ6T_74320 or BJ6T_76190 or BJ6T_88500

11. glutathione gamma-glutamylaminopeptidase, EC 2.3.2.2, 3.4.11.4, 3.4.19.13
   H2O + glutathione <-> L-cysteinylglycine + L-glutamate  (intracellular)
   Genes: BJ6T_05520 or BJ6T_07640 or BJ6T_22590 or BJ6T_33930 or BJ6T_68960 or BJ6T_71150 or BJ6T_74320 or BJ6T_76190 or BJ6T_88500

12. glutathione:L-amino-acid 5-glutamyltransferase, EC 2.3.2.2
   H(+) + an L-amino acid + glutathione <-> 5-L-glutamyl amino acid + L-cysteinylglycine  (intracellular)
   Genes: BJ6T_05520 or BJ6T_07640 or BJ6T_22590 or BJ6T_33930 or BJ6T_68960 or BJ6T_71150 or BJ6T_74320 or BJ6T_76190 or BJ6T_88500

13. RX:glutathione R-transferase, EC 2.5.1.18
   hexyl group + R-S-Glutathione <-> glutathione + RX  (intracellular)
   Genes: BJ6T_05540 or BJ6T_06860 or BJ6T_07760 or BJ6T_11820 or BJ6T_18870 or BJ6T_19030 or BJ6T_21250 or BJ6T_22360 or BJ6T_22760 or BJ6T_27180 or BJ6T_27610 or BJ6T_39060 or BJ6T_40290 or BJ6T_41340 or BJ6T_44380 or BJ6T_45420 or BJ6T_54830 or BJ6T_55330 or BJ6T_57870 or BJ6T_66680 or BJ6T_73170 or BJ6T_73240 or BJ6T_84830 or BJ6T_87160

14. L-ornithine carboxy-lyase (putrescine-forming), EC 4.1.1.17
   H(+) + L-ornithinium(1+) <-> putrescine + CO(2)  (intracellular)
   Genes: BJ6T_16190 or BJ6T_65790

Subsystem: Glutathione metabolism